Cytochrome metabolism in Mus musculus
Subsystem of Mus musculus (BaloniLab/iMiceBrain), a genome-scale metabolic model of Mus musculus. It holds 5 reactions and 8 genes.

reaction | equation | compartment | EC | gene rule | PMID
4-Nitrophenol Sulfotransferase | 3'-Phosphoadenylyl Sulfate + 4-Nitrophenolate -> H+ + Adenosine 3,5-Bismonophosphate + 4-Nitrophenyl Sulfate | cytoplasm | - | Sult1a1 | -
Fatty Acid Omega-Hydroxylase | Oxygen + NADPH + Hexadecanoate (N-C16:0) -> H2O + NADP+ + Omega Hydroxy Hexadecanoate (N-C16:0) | cytoplasm | - | Cyp4a31 or Cyp4a32 or Cyp4a10 or Cyp4a30b | -
Cytochrome P450 2D6 | Oxygen + H+ + NADPH + Debrisoquine -> H2O + NADP+ + 4-Hydroxy Debrisoquine | cytoplasm | - | Cyp2d22 | -
Cytochrome P450 2E1 | Oxygen + H+ + NADPH + 4-Nitrophenolate -> H2O + 2-Hydroxy-4-Nitrophenolate + NADP+ | cytoplasm | - | Cyp2e1 | -
Cytochrome p450 4F12/4F2 | H+ + NADPH + Oxygen + Ebastine -> NADP+ + H2O + Hydroxylated Ebastine | endoplasmic_reticulum | - | Cyp4f14 | -